A KEGG organism pathway
Organism: Nocardiopsis exhalans (Prokaryotes > Bacteria > Actinomycetota > Nocardiopsis)
The steps and any description are KEGG's general ones. This genome's genes are matched to them by orthology.

Reaction sequence 1 (genes listed for only part of it):
1. Palmitoyl-CoA => trans-Hexadec-2-enoyl-CoA. Palmitoyl-CoA + FAD <=> trans-Hexadec-2-enoyl-CoA + FADH2 (R01279, EC 1.3.3.6, 1.3.8.7, 1.3.8.8). Catalysed by acyl-CoA oxidase: NE857_23975; acyl-CoA dehydrogenase: NE857_04130, NE857_20880, NE857_24585, NE857_25355, NE857_25410; long-chain-acyl-CoA dehydrogenase: NE857_03205, NE857_30450.
2. trans-Hexadec-2-enoyl-CoA <=> (S)-3-Hydroxyhexadecanoyl-CoA. (S)-3-Hydroxyhexadecanoyl-CoA <=> trans-Hexadec-2-enoyl-CoA + H2O (R04738, EC 4.2.1.17). Catalysed by enoyl-CoA hydratase: NE857_07470.
3. (S)-3-Hydroxyhexadecanoyl-CoA <=> 3-Oxopalmitoyl-CoA. Reaction R04737. No gene is listed for this step.
4. 3-Oxopalmitoyl-CoA <=> Tetradecanoyl-CoA + Acetyl-CoA. Tetradecanoyl-CoA + Acetyl-CoA <=> CoA + 3-Oxopalmitoyl-CoA (R03991, EC 2.3.1.16). Catalysed by acetyl-CoA acyltransferase: NE857_30440, NE857_20405, NE857_23455.
5. Tetradecanoyl-CoA => trans-Tetradec-2-enoyl-CoA. Tetradecanoyl-CoA + FAD <=> trans-Tetradec-2-enoyl-CoA + FADH2 (R03990, EC 1.3.3.6, 1.3.8.7, 1.3.8.8). Catalysed by acyl-CoA oxidase: NE857_23975; acyl-CoA dehydrogenase: NE857_04130, NE857_20880, NE857_24585, NE857_25355, NE857_25410; long-chain-acyl-CoA dehydrogenase: NE857_03205, NE857_30450.
6. trans-Tetradec-2-enoyl-CoA <=> (S)-3-Hydroxytetradecanoyl-CoA. (S)-3-Hydroxytetradecanoyl-CoA <=> trans-Tetradec-2-enoyl-CoA + H2O (R04740, EC 4.2.1.17). Catalysed by enoyl-CoA hydratase: NE857_07470.
7. (S)-3-Hydroxytetradecanoyl-CoA <=> 3-Oxotetradecanoyl-CoA. Reaction R04739. No gene is listed for this step.
8. 3-Oxotetradecanoyl-CoA <=> Lauroyl-CoA + Acetyl-CoA. Lauroyl-CoA + Acetyl-CoA <=> CoA + 3-Oxotetradecanoyl-CoA (R03858, EC 2.3.1.16). Catalysed by acetyl-CoA acyltransferase: NE857_30440, NE857_20405, NE857_23455.
9. Lauroyl-CoA => 2-trans-Dodecenoyl-CoA. Lauroyl-CoA + FAD <=> 2-trans-Dodecenoyl-CoA + FADH2 (R03857, EC 1.3.3.6, 1.3.8.7, 1.3.8.8). Catalysed by acyl-CoA oxidase: NE857_23975; acyl-CoA dehydrogenase: NE857_04130, NE857_20880, NE857_24585, NE857_25355, NE857_25410; long-chain-acyl-CoA dehydrogenase: NE857_03205, NE857_30450.
10. 2-trans-Dodecenoyl-CoA <=> (S)-3-Hydroxydodecanoyl-CoA. (S)-3-Hydroxydodecanoyl-CoA <=> 2-trans-Dodecenoyl-CoA + H2O (R04170, EC 4.2.1.17). Catalysed by enoyl-CoA hydratase: NE857_07470.
11. (S)-3-Hydroxydodecanoyl-CoA <=> 3-Oxododecanoyl-CoA. Reaction R04741. No gene is listed for this step.
12. 3-Oxododecanoyl-CoA <=> Decanoyl-CoA + Acetyl-CoA. Decanoyl-CoA + Acetyl-CoA <=> CoA + 3-Oxododecanoyl-CoA (R04742, EC 2.3.1.16). Catalysed by acetyl-CoA acyltransferase: NE857_30440, NE857_20405, NE857_23455.
13. Decanoyl-CoA => trans-Dec-2-enoyl-CoA. Decanoyl-CoA + FAD <=> trans-Dec-2-enoyl-CoA + FADH2 (R04754, EC 1.3.3.6, 1.3.8.7, 1.3.8.8). Catalysed by acyl-CoA oxidase: NE857_23975; acyl-CoA dehydrogenase: NE857_04130, NE857_20880, NE857_24585, NE857_25355, NE857_25410; long-chain-acyl-CoA dehydrogenase: NE857_03205, NE857_30450.
14. trans-Dec-2-enoyl-CoA <=> (S)-Hydroxydecanoyl-CoA. (S)-Hydroxydecanoyl-CoA <=> trans-Dec-2-enoyl-CoA + H2O (R04744, EC 4.2.1.17). Catalysed by enoyl-CoA hydratase: NE857_07470.
15. (S)-Hydroxydecanoyl-CoA <=> 3-Oxodecanoyl-CoA. Reaction R04743. No gene is listed for this step.
16. 3-Oxodecanoyl-CoA <=> Octanoyl-CoA + Acetyl-CoA. Octanoyl-CoA + Acetyl-CoA <=> CoA + 3-Oxodecanoyl-CoA (R03778, EC 2.3.1.16). Catalysed by acetyl-CoA acyltransferase: NE857_30440, NE857_20405, NE857_23455.
17. Octanoyl-CoA => trans-Oct-2-enoyl-CoA. Octanoyl-CoA + FAD <=> trans-Oct-2-enoyl-CoA + FADH2 (R03777, EC 1.3.3.6, 1.3.8.7, 1.3.8.8). Catalysed by acyl-CoA oxidase: NE857_23975; acyl-CoA dehydrogenase: NE857_04130, NE857_20880, NE857_24585, NE857_25355, NE857_25410; long-chain-acyl-CoA dehydrogenase: NE857_03205, NE857_30450.
18. trans-Oct-2-enoyl-CoA <=> (S)-3-Hydroxyoctanoyl-CoA. (S)-3-Hydroxyoctanoyl-CoA <=> trans-Oct-2-enoyl-CoA + H2O (R04746, EC 4.2.1.17). Catalysed by enoyl-CoA hydratase: NE857_07470.
19. (S)-3-Hydroxyoctanoyl-CoA <=> 3-Oxooctanoyl-CoA. Reaction R04745. No gene is listed for this step.
20. 3-Oxooctanoyl-CoA <=> Hexanoyl-CoA + Acetyl-CoA. Hexanoyl-CoA + Acetyl-CoA <=> CoA + 3-Oxooctanoyl-CoA (R04747, EC 2.3.1.16). Catalysed by acetyl-CoA acyltransferase: NE857_30440, NE857_20405, NE857_23455.
21. Hexanoyl-CoA => trans-Hex-2-enoyl-CoA. Hexanoyl-CoA + FAD <=> trans-Hex-2-enoyl-CoA + FADH2 (R04751, EC 1.3.3.6, 1.3.8.7, 1.3.8.8). Catalysed by acyl-CoA oxidase: NE857_23975; acyl-CoA dehydrogenase: NE857_04130, NE857_20880, NE857_24585, NE857_25355, NE857_25410; long-chain-acyl-CoA dehydrogenase: NE857_03205, NE857_30450.
22. trans-Hex-2-enoyl-CoA <=> (S)-Hydroxyhexanoyl-CoA. (S)-Hydroxyhexanoyl-CoA <=> trans-Hex-2-enoyl-CoA + H2O (R04749, EC 4.2.1.17). Catalysed by enoyl-CoA hydratase: NE857_07470.
23. (S)-Hydroxyhexanoyl-CoA <=> 3-Oxohexanoyl-CoA. Reaction R04748. No gene is listed for this step.
24. 3-Oxohexanoyl-CoA <=> Butanoyl-CoA + Acetyl-CoA. Acetyl-CoA + Butanoyl-CoA <=> CoA + 3-Oxohexanoyl-CoA (R01177, EC 2.3.1.16, 2.3.1.9). Catalysed by acetyl-CoA C-acetyltransferase: NE857_06340, NE857_08025, NE857_21035, NE857_30440; acetyl-CoA acyltransferase: NE857_30440, NE857_20405, NE857_23455.
25. Butanoyl-CoA <=> Crotonoyl-CoA. Butanoyl-CoA + FAD <=> FADH2 + Crotonoyl-CoA (R01175, EC 1.3.3.6, 1.3.8.7). Catalysed by acyl-CoA oxidase: NE857_23975; acyl-CoA dehydrogenase: NE857_04130, NE857_20880, NE857_24585, NE857_25355, NE857_25410.
26. Crotonoyl-CoA <=> (S)-3-Hydroxybutanoyl-CoA. (S)-3-Hydroxybutanoyl-CoA <=> Crotonoyl-CoA + H2O (R03026, EC 4.2.1.17). Catalysed by enoyl-CoA hydratase: NE857_07470.
27. (S)-3-Hydroxybutanoyl-CoA <=> Acetoacetyl-CoA. Reaction R01975. No gene is listed for this step.
28. Acetoacetyl-CoA <=> Acetyl-CoA. 2 Acetyl-CoA <=> CoA + Acetoacetyl-CoA (R00238, EC 2.3.1.16, 2.3.1.9). Catalysed by acetyl-CoA C-acetyltransferase: NE857_06340, NE857_08025, NE857_21035, NE857_30440; acetyl-CoA acyltransferase: NE857_30440, NE857_20405, NE857_23455.

Reaction sequence 2 (genes listed for only part of it):
1. Acetyl-CoA => Malonyl-CoA. ATP + Acetyl-CoA + HCO3- <=> ADP + Orthophosphate + Malonyl-CoA (R00742, EC 6.4.1.2). Catalysed by acetyl-CoA/propionyl-CoA/long-chain acyl-CoA carboxylase, biotin carboxylase, biotin carboxyl carrier protein: NE857_29205.
2. Malonyl-CoA => Malonyl-[acyl-carrier protein]. Malonyl-CoA + Acyl-carrier protein <=> CoA + Malonyl-[acyl-carrier protein] (R01626, EC 2.3.1.39). Catalysed by [acyl-carrier-protein] S-malonyltransferase: NE857_21205.
3. From the substrate of step 1: Acetyl-CoA => Acetyl-[acyl-carrier protein]. Reaction R01624. No gene is listed for this step.
4. Acetyl-[acyl-carrier protein] + Malonyl-[acyl-carrier protein] => Acetoacetyl-[acp]. Acetyl-[acyl-carrier protein] + Malonyl-[acyl-carrier protein] <=> Acetoacetyl-[acp] + CO2 + Acyl-carrier protein (R04355, EC 2.3.1.179). Catalysed by 3-oxoacyl-[acyl-carrier-protein] synthase II: fabF (NE857_21220).
- Alternative to steps 3-4: Acetyl-CoA + Malonyl-[acyl-carrier protein] => Acetoacetyl-[acp]. Acetyl-CoA + Malonyl-[acyl-carrier protein] <=> Acetoacetyl-[acp] + CoA + CO2 (R10707, EC 2.3.1.180). Catalysed by 3-oxoacyl-[acyl-carrier-protein] synthase III: NE857_21210, NE857_24380.

Further reactions:
- Acetoacetyl-[acp] => (3R)-3-Hydroxybutanoyl-[acyl-carrier protein]. (3R)-3-Hydroxybutanoyl-[acyl-carrier protein] + NADP+ <=> Acetoacetyl-[acp] + NADPH + H+ (R04533, EC 1.1.1.100). Catalysed by 3-oxoacyl-[acyl-carrier protein] reductase: fabG (NE857_08885), NE857_12515, NE857_14040, NE857_14295, NE857_16160, NE857_17530, fabG (NE857_20065).
- Butyryl-[acp] + Malonyl-[acyl-carrier protein] => 3-Oxohexanoyl-[acp]. Butyryl-[acp] + Malonyl-[acyl-carrier protein] <=> 3-Oxohexanoyl-[acp] + CO2 + Acyl-carrier protein (R04952, EC 2.3.1.179). Catalysed by 3-oxoacyl-[acyl-carrier-protein] synthase II: fabF.
- 3-Oxohexanoyl-[acp] => (3R)-3-Hydroxyhexanoyl-[acyl-carrier protein]. (3R)-3-Hydroxyhexanoyl-[acyl-carrier protein] + NADP+ <=> 3-Oxohexanoyl-[acp] + NADPH + H+ (R04953, EC 1.1.1.100). Catalysed by 3-oxoacyl-[acyl-carrier protein] reductase: fabG, NE857_12515, NE857_14040, NE857_14295, NE857_16160, NE857_17530.
- Hexanoyl-[acp] + Malonyl-[acyl-carrier protein] => 3-Oxooctanoyl-[acp]. Hexanoyl-[acp] + Malonyl-[acyl-carrier protein] <=> 3-Oxooctanoyl-[acp] + CO2 + Acyl-carrier protein (R04957, EC 2.3.1.179). Catalysed by 3-oxoacyl-[acyl-carrier-protein] synthase II: fabF.
- 3-Oxooctanoyl-[acp] => (3R)-3-Hydroxyoctanoyl-[acyl-carrier protein]. (3R)-3-Hydroxyoctanoyl-[acyl-carrier protein] + NADP+ <=> 3-Oxooctanoyl-[acp] + NADPH + H+ (R04536, EC 1.1.1.100). Catalysed by 3-oxoacyl-[acyl-carrier protein] reductase: fabG, NE857_12515, NE857_14040, NE857_14295, NE857_16160, NE857_17530.
- Octanoyl-[acp] + Malonyl-[acyl-carrier protein] => 3-Oxodecanoyl-[acp]. Octanoyl-[acp] + Malonyl-[acyl-carrier protein] <=> 3-Oxodecanoyl-[acp] + CO2 + Acyl-carrier protein (R04960, EC 2.3.1.179). Catalysed by 3-oxoacyl-[acyl-carrier-protein] synthase II: fabF.
- 3-Oxodecanoyl-[acp] => (3R)-3-Hydroxydecanoyl-[acyl-carrier protein]. (3R)-3-Hydroxydecanoyl-[acyl-carrier protein] + NADP+ <=> 3-Oxodecanoyl-[acp] + NADPH (R04534, EC 1.1.1.100). Catalysed by 3-oxoacyl-[acyl-carrier protein] reductase: fabG, NE857_12515, NE857_14040, NE857_14295, NE857_16160, NE857_17530.
- Decanoyl-[acp] + Malonyl-[acyl-carrier protein] => 3-Oxododecanoyl-[acp]. Decanoyl-[acp] + Malonyl-[acyl-carrier protein] <=> 3-Oxododecanoyl-[acp] + CO2 + Acyl-carrier protein (R04963, EC 2.3.1.179). Catalysed by 3-oxoacyl-[acyl-carrier-protein] synthase II: fabF.
- 3-Oxododecanoyl-[acp] => (3R)-3-Hydroxydodecanoyl-[acyl-carrier protein]. (3R)-3-Hydroxydodecanoyl-[acyl-carrier protein] + NADP+ <=> 3-Oxododecanoyl-[acp] + NADPH + H+ (R04964, EC 1.1.1.100). Catalysed by 3-oxoacyl-[acyl-carrier protein] reductase: fabG, NE857_12515, NE857_14040, NE857_14295, NE857_16160, NE857_17530.
- Dodecanoyl-[acyl-carrier protein] + Malonyl-[acyl-carrier protein] => 3-Oxotetradecanoyl-[acp]. Dodecanoyl-[acyl-carrier protein] + Malonyl-[acyl-carrier protein] <=> 3-Oxotetradecanoyl-[acp] + CO2 + Acyl-carrier protein (R04726, EC 2.3.1.179). Catalysed by 3-oxoacyl-[acyl-carrier-protein] synthase II: fabF.
- 3-Oxotetradecanoyl-[acp] => (3R)-3-Hydroxytetradecanoyl-[acyl-carrier protein]. (3R)-3-Hydroxytetradecanoyl-[acyl-carrier protein] + NADP+ <=> 3-Oxotetradecanoyl-[acp] + NADPH + H+ (R04566, EC 1.1.1.100). Catalysed by 3-oxoacyl-[acyl-carrier protein] reductase: fabG, NE857_12515, NE857_14040, NE857_14295, NE857_16160, NE857_17530.
- Tetradecanoyl-[acp] + Malonyl-[acyl-carrier protein] => 3-Oxohexadecanoyl-[acp]. Tetradecanoyl-[acp] + Malonyl-[acyl-carrier protein] <=> 3-Oxohexadecanoyl-[acp] + CO2 + Acyl-carrier protein (R04968, EC 2.3.1.179). Catalysed by 3-oxoacyl-[acyl-carrier-protein] synthase II: fabF.
- 3-Oxohexadecanoyl-[acp] => (3R)-3-Hydroxypalmitoyl-[acyl-carrier protein]. (3R)-3-Hydroxypalmitoyl-[acyl-carrier protein] + NADP+ <=> 3-Oxohexadecanoyl-[acp] + NADPH + H+ (R04543, EC 1.1.1.100). Catalysed by 3-oxoacyl-[acyl-carrier protein] reductase: fabG, NE857_12515, NE857_14040, NE857_14295, NE857_16160, NE857_17530.
- (6Z,9Z,12Z,15Z,18Z,21Z)-Tetracosahexaenoyl-CoA => (2E,6Z,9Z,12Z,15Z,18Z,21Z)-Tetracosaheptaenoyl-CoA. (6Z,9Z,12Z,15Z,18Z,21Z)-Tetracosahexaenoyl-CoA + Oxygen <=> (2E,6Z,9Z,12Z,15Z,18Z,21Z)-Tetracosaheptaenoyl-CoA + Hydrogen peroxide (R07934, EC 1.3.3.6). Catalysed by acyl-CoA oxidase: NE857_23975.
- (6Z,9Z,12Z,15Z,18Z)-Tetracosapentaenoyl-CoA => (2E,6Z,9Z,12Z,15Z,18Z)-Tetracosahexaenoyl-CoA. (6Z,9Z,12Z,15Z,18Z)-Tetracosapentaenoyl-CoA + Oxygen <=> (2E,6Z,9Z,12Z,15Z,18Z)-Tetracosahexaenoyl-CoA + Hydrogen peroxide (R07950, EC 1.3.3.6). Catalysed by acyl-CoA oxidase: NE857_23975.
- Hexadecanoic acid => Palmitoyl-CoA. ATP + Hexadecanoic acid + CoA <=> AMP + Palmitoyl-CoA + Diphosphate (R01280, EC 6.2.1.3). Catalysed by long-chain-fatty-acid---CoA ligase: NE857_11690, NE857_16180, NE857_23550, NE857_25120, NE857_26605.
- Hexadecanoyl-[acp] => 3-Oxostearoyl-[acp]. Hexadecanoyl-[acp] + Malonyl-[acyl-carrier protein] <=> 3-Oxostearoyl-[acp] + Acyl-carrier protein + CO2 (R07762, EC 2.3.1.179). Catalysed by 3-oxoacyl-[acyl-carrier-protein] synthase II: fabF.
- 3-Oxostearoyl-[acp] => (3R)-3-Hydroxyoctadecanoyl-[acyl-carrier protein]. 3-Oxostearoyl-[acp] + NADPH + H+ <=> (3R)-3-Hydroxyoctadecanoyl-[acyl-carrier protein] + NADP+ (R07763, EC 1.1.1.100). Catalysed by 3-oxoacyl-[acyl-carrier protein] reductase: fabG, NE857_12515, NE857_14040, NE857_14295, NE857_16160, NE857_17530.
- Links Stearoyl-CoA and Oleoyl-CoA. Stearoyl-CoA + 2 Ferrocytochrome b5 + Oxygen + 2 H+ <=> Oleoyl-CoA + 2 Ferricytochrome b5 + 2 H2O (R02222, EC 1.14.19.1). Catalysed by stearoyl-CoA desaturase (Delta-9 desaturase): NE857_29420.

This pathway is Fatty acid metabolism - Nocardiopsis exhalans.
KEGG pathway nex01212
Class: Pathway map

Modules complete in this genome:
- beta-Oxidation, acyl-CoA synthesis (M00086)
